AU1 (SystemsBioinformatics/pub-data): map00640
Organism: Lactiplantibacillus plantarum WCFS1
15 reactions and 20 genes.

reaction | equation | compartment | EC | gene rule | PMID
Glycine-cleavage complex | Dihydrolipolprotein H2S2X + NAD+ => NADH + Lipoylprotein S2X + H+ | cytosol | 1.8.1.4 | lp_2151 | -
Butyryl-coA reductase (NADH) | Butanoyl-CoA + H+ + NADH <=> NAD+ + CoA + Butanal C4H8O | cytosol | 1.2.1.10, 1.2.1.57, 1.2.1.87 | lp_3662 | -
Methylmalonate-semialdehyde dehydrogenase (propanol) | NAD+ + CoA + Propanal <=> Propanoyl-CoA + NADH + H+ | cytosol | 1.2.1.87 | lp_3092 | -
Phosphate acetyltransferase | Propanoyl-CoA + Phosphate => Propanoyl phosphate + CoA | cytosol | 2.3.1.222, 2.3.1.8 | lp_0807 | -
Propionate kinase | ADP C10H12N5O10P2 + Propanoyl phosphate <=> ATP C10H12N5O13P3 + Propionate (n-C3:0) | cytosol | 2.7.2.15 | (lp_2242) or (lp_0310) or (lp_0210) | -
Methylmalonate semialdehyde dehydrogenase | NAD+ + CoA + 2-Methyl-3-oxopropanoate => CO2 + Propanoyl-CoA + NADH | cytosol | 1.2.1.27 | lp_3092 | -
Methylmalonate-semialdehyde dehydrogenase (malonic semialdehyde) | Malonate semialdehyde + NAD+ + CoA => CO2 + NADH + Acetyl-CoA | cytosol | 1.2.1, 1.2.1.18, 1.2.1.27 | lp_3092 | -
Phosphotransacetylase | Acetyl-CoA + Phosphate <=> Acetyl phosphate + CoA | cytosol | 2.3.1.8 | lp_0807 | -
Acetate kinase | Acetate + ATP C10H12N5O13P3 <=> Acetyl phosphate + ADP C10H12N5O10P2 | cytosol | 2.7.2.1, 2.7.2.15 | (lp_0210) or (lp_2242) or (lp_0310) | -
Acetyl-CoA carboxylase | Acetyl-CoA + Bicarbonate + ATP C10H12N5O13P3 => ADP C10H12N5O10P2 + Phosphate + H+ + Malonyl CoA C24H33N7O19P3S | cytosol | 6.4.1.2 | (lp_1678 and lp_1680 and lp_1679 and lp_1676 and lp_0854) or (lp_1678 and lp_1680 and lp_0337 and lp_1676 and lp_0854) or (lp_1678 and lp_0337 and lp_1679 and lp_1676 and lp_0854) or (lp_1678 and lp_0337 and lp_1676 and lp_0854) or (lp_1678 and lp_0337 and lp_1679 and lp_1680 and lp_0854) or (lp_1678 and lp_0337 and lp_1680 and lp_0854) or (lp_1678 and lp_0337 and lp_1679 and lp_0854) or (lp_1678 and lp_0337 and lp_0854) or (lp_1680 and lp_0337 and lp_1679 and lp_1676 and lp_0854) or (lp_1680 and lp_0337 and lp_1676 and lp_0854) or (lp_1679 and lp_0337 and lp_1676 and lp_0854) or (lp_0337 and lp_1676 and lp_0854) or (lp_1680 and lp_0337 and lp_1679 and lp_0854) or (lp_1680 and lp_0337 and lp_0854) or (lp_1679 and lp_0337 and lp_0854) or (lp_0337 and lp_0854) or (lp_1678 and lp_0337 and lp_1679 and lp_1676 and lp_1680) or (lp_1678 and lp_0337 and lp_1676 and lp_1680) or (lp_1678 and lp_0337 and lp_1676 and lp_1679) or (lp_1678 and lp_0337 and lp_1676) or (lp_1678 and lp_0337 and lp_1679 and lp_1680) or (lp_1678 and lp_0337 and lp_1680) or (lp_1678 and lp_0337 and lp_1679) or (lp_1678 and lp_0337) or (lp_1679 and lp_0337 and lp_1676 and lp_1680) or (lp_0337 and lp_1676 and lp_1680) or (lp_0337 and lp_1676 and lp_1679) or (lp_0337 and lp_1676) or (lp_1679 and lp_0337 and lp_1680) or (lp_0337 and lp_1680) or (lp_0337 and lp_1679) or (lp_0337) or (lp_1678 and lp_1680 and lp_1676 and lp_1679) | -
Lacaldehyde reductase (S-propane-1,2-diol forming) | L-Lactaldehyde + NADH + H+ <=> (S)-Propane-1,2-diol + NAD+ | cytosol | 1.1.1.77 | lp_3051 | -
Pyruvate dehydrogenase (dihydrolipoamide dehydrogenase) reversible | Dihydrolipoamide C8H17NOS2 + NAD+ => H+ + NADH + Lipoamide C8H15NOS2 | cytosol | 1.8.1, 1.8.1.4 | lp_2151 | -
4-aminobutyrate transaminase | 4-Aminobutanoate + 2-Oxoglutarate => Succinic semialdehyde + L-Glutamate | cytosol | 2.6.1.19 | lp_1721 | -
L-lactate dehydrogenase | NAD+ + L-Lactate <=> Pyruvate + H+ + NADH | cytosol | 1.1.1.27 | (lp_0537) or (lp_1101) or (lp_3586) | -
Pyruvate formate lyase | Pyruvate + CoA => Formate + Acetyl-CoA | cytosol | 2.3.1.54 | lp_3314 and lp_3313 | -